Gut microbiome atlas model msp_0126: Riboflavin metabolism
Organism: [Ruminococcus] torques (metagenomic species pangenome msp_0126)
8 reactions.
The model file names no subsystems; reactions are grouped by the subsystem or pathway that their identifiers have in BiGG, VMH, KEGG or MetaCyc, so a group may be only a fragment of its pathway.

- 3 H2O + GTP -> PPi + Formate + H+ + 2,5-Diamino-6-(5'-phosphoribosylamino)-4-pyrimidineone in the cytosol. GTP 7,8-8,9-dihydrolase (pyrophosphate-forming) (EC 3.5.4.25), no gene assigned.
- H2O + H+ + 2,5-Diamino-6-(5'-phosphoribosylamino)-4-pyrimidineone -> NH3 + 5-Amino-6--5-phosphoribosylaminouracil in the cytosol. 2,5-Diamino-6-hydroxy-4-(5-phosphoribosylamino)-pyrimidine (EC 3.5.4.26), no gene assigned.
- NADPH + H+ + 5-Amino-6--5-phosphoribosylaminouracil -> NADP + 5-Amino-6--5-phosphoribitylaminouracil in the cytosol. 5-amino-6-(5-phosphoribitylamino)uracil:NADP+ 1'-oxidoreductase (EC 1.1.1.193), no gene assigned.
- H2O + 5-Amino-6--5-phosphoribitylaminouracil -> Phosphate + H+ + 4--1-D-Ribitylamino-5-aminouracil in the cytosol. pyrimidine phosphatase (EC 3.1.3.-), no gene assigned.
- D-Ribulose5-phosphate -> Formate + H+ + 3-4-dihydroxy-2-butanone4-phosphate in the cytosol. 3,4-Dihydroxy-2-butanone 4-phosphate synthase (EC 4.1.99.12), no gene assigned.
- ATP + FMN -> PPi + FAD in the cytosol. ATP:FMN adenylyltransferase (EC 2.7.7.2), no gene assigned.
- H2O + FMN -> Phosphate + H+ + Riboflavin in the cytosol. Riboflavin-5-phosphate phosphohydrolase (acid optimum) (EC 3.1.3.2), no gene assigned.
- ATP + Riboflavin -> ADP + FMN in the cytosol. ATP:riboflavin 5'-phosphotransferase (EC 2.7.1.26), no gene assigned.